# Vancomycin resistance - Francisella tularensis subsp. tularensis TI0902
KEGG pathway ftt01502
Organism: Francisella tularensis subsp. tularensis TI0902 (Prokaryotes > Bacteria > other Gammaproteobacteria > Francisella)
The steps and any description are KEGG's general ones. This genome's genes are matched to them by orthology.
Class: Human Diseases > Drug resistance: antimicrobial

Genes:
* ddlB (FTV_0174): D-alanine--D-alanine ligase [K01921; EC 6.3.2.4]
* alr (FTV_0534): Alanine racemase [K01775; EC 5.1.1.1]
* murF (FTV_0392): UDP-N-acetylmuramoylalanyl-D-glutamyl-2 6-diaminopimelate--D-alanyl-D-alanine ligase [K01929; EC 6.3.2.10]
* mraY (FTV_0417): Phospho-N-acetylmuramoyl-pentapeptide-transferase [K01000; EC 2.7.8.13]
* murG (FTV_0767): UDP-N-acetylglucosamine--N-acetylmuramyl-(pentapeptide) pyrophosphoryl-undecaprenol N-acetylglucosamine transferase [K02563; EC 2.4.1.227]
* vanY (FTV_0512): D-alanyl-D-alanine carboxypeptidase [K07260; EC 3.4.17.14]
